One subsystem of Path2Models BMID000000141227, a genome-scale metabolic model of Coxiella burnetii (strain CbuG_Q212): 1 reaction and 1 gene.
The model assigns no subsystems; reactions are grouped by the KEGG pathway of their KEGG reaction, so a group may be only a fragment of its pathway. Arrows are two-way because the pipeline did not curate directions.

reaction | equation | compartment | EC | gene rule | PMID
delta2-isopentenyl-diphosphate:tRNA isopentenyltransferase | Dimethylallyl diphosphate + polynucleotide ⇌ diphosphate(3-) + tRNA containing 6-isopentenyladenosine | intracellular | 2.5.1.75, 2.5.1.8 | CbuG_0921 | -

Subsystem: Zeatin biosynthesis